AGORA2 Escherichia coli FDA506: Tryptophan metabolism
Organism: Escherichia coli FDA506
18 reactions and 25 genes.

1. 5-Hydroxy-L-Tryptophan Decarboxy-Lyase, EC 4.1.1.28
   5-hydroxy-L-tryptophan + proton -> Carbon dioxide + Serotonin  (cytosol)
   Genes: BE93_RS00375 or WP_001005582.1
   MetaNetX MNXR95078

2. 5-Hydroxykynurenamine Decarboxy-Lyase, EC 4.1.1.28
   5-hydroxykynurenine + proton -> 5-Hydroxykynurenamine + Carbon dioxide  (cytosol)
   Genes: BE93_RS00375 or WP_001005582.1
   MetaNetX MNXR279

3. Acetyl Coenzyme A C-Acetyltransferase, EC 2.3.1.9
   2 Acetyl-CoA <-> Acetoacetyl-CoA + Coenzyme A  (cytosol)
   Genes: (BE93_RS00945 or BE93_RS08325) or (WP_000656027.1 or BE93_RS08325 or BE93_RS00945 or BE93_RS06045)
   Rhea 21039; KEGG R00238; MetaNetX MNXR95194

4. anthranilate synthase, EC 4.1.3.27
   chorismate + L-glutamine -> anthranilate + L-glutamate + proton + Pyruvate  (cytosol)
   Genes: 1005474.3.2277_2_5.peg or 1005474.3.2278_1.peg
   MetaNetX MNXR32743

5. anthranilate phosphoribosyltransferase, EC 2.4.2.18
   anthranilate + 5-Phospho-alpha-D-ribose 1-diphosphate -> Diphosphate + N-(5-Phospho-D-ribosyl)anthranilate  (cytosol)
   Genes: 1005474.3.2277_2_5.peg
   MetaNetX MNXR68365

6. phosphoribosylanthranilate isomerase, EC 5.3.1.24
   N-(5-Phospho-D-ribosyl)anthranilate <-> 1-(2-Carboxyphenylamino)-1-deoxy-D-ribulose 5-phosphate  (cytosol)
   Genes: 1005474.3.2276_9_6.peg
   MetaNetX MNXR4422

7. indole-3-glycerol-phosphate synthase, EC 4.1.1.48
   1-(2-Carboxyphenylamino)-1-deoxy-D-ribulose 5-phosphate + proton -> C-(3-Indolyl)-glycerol 3-phosphate + Carbon dioxide + Water  (cytosol)
   Genes: 1005474.3.2276_9_6.peg
   MetaNetX MNXR3091

8. tryptophan synthase (indoleglycerol phosphate), EC 4.2.1.20
   C-(3-Indolyl)-glycerol 3-phosphate + L-serine -> Glyceraldehyde 3-phosphate + Water + L-tryptophan  (cytosol)
   Genes: 1005474.3.2274_10.peg or 1005474.3.2275_11.peg
   MetaNetX MNXR7565

9. (1S,2R)-1-C-(indol-3-yl)glycerol 3-phosphate, EC 4.2.1.20
   C-(3-Indolyl)-glycerol 3-phosphate <-> Glyceraldehyde 3-phosphate + Indole  (cytosol)
   Genes: (BE93_RS14235 and BE93_RS14240) or BE93_RS20420
   MetaNetX MNXR9546

10. tryptophan synthase (indole), EC 4.2.1.122, 4.2.1.20
   Indole + L-serine -> Water + L-tryptophan  (cytosol)
   Genes: (BE93_RS14235 and BE93_RS14240) or BE93_RS20420

11. L-Tryptophan Decarboxy-Lyase, EC 4.1.1.28
   proton + L-tryptophan -> Carbon dioxide + Tryptamine  (cytosol)
   Genes: BE93_RS00375 or WP_001005582.1
   Rhea 30342; KEGG R00685; MetaNetX MNXR101250

12. Tryptophan 2-monooxygenase, EC 1.13.12.3
   O2 + L-tryptophan -> Carbon dioxide + Water + Indole-3-acetamide  (cytosol)
   MetaNetX MNXR7538

13. Tryptophanase (L-tryptophan) irreversible
   Water + L-tryptophan -> Indole + Ammonium + Pyruvate  (cytosol)

14. anthranilate synthase 2, EC 4.1.3.27
   chorismate + Ammonium -> anthranilate + Water + proton + Pyruvate  (cytosol)
   Genes: (BE93_RS14220 and BE93_RS14225) or (BE93_RS20610 or WP_000052201.1)
   MetaNetX MNXR81688

15. 5-(2-Formylethyl)-4,6-dihydroxypicolinate: NADP+ Oxidoreductase
   5-(beta-Formylethyl)-4,6-dihydroxypicolinate + Water + Nicotinamide adenine dinucleotide phosphate <-> 5-(beta-Carboxyethyl)-4,6-dihydroxypicolinate + 2 proton + Nicotinamide adenine dinucleotide phosphate - reduced  (cytosol)
   Genes: WP_000799956.1 or BE93_RS03290

16. 5-(2-Formylethyl)-4,6-dihydroxypicolinate: NAD+ Oxidoreductase
   5-(beta-Formylethyl)-4,6-dihydroxypicolinate + Water + Nicotinamide adenine dinucleotide <-> 5-(beta-Carboxyethyl)-4,6-dihydroxypicolinate + 2 proton + Nicotinamide adenine dinucleotide - reduced  (cytosol)
   Genes: BE93_RS03290 or WP_000799956.1

17. Catalase, EC 1.11.1.6
   2 3-hydroxyanthranilate + 4 O2 -> Cinnavalininate + 2 Hydrogen peroxide + 4 proton + 2 superoxide  (cytosol)
   Genes: BE93_RS00435 or BE93_RS16510 or BE93_RS11780 or WP_000488340.1
   KEGG R02670

18. Picolinic Acid Decarboxylase, EC 4.1.1.45
   cis,cis-2-amino-3-(3-oxoprop-1-enyl)but-2-enedioate + proton -> 2-aminomuconate 6-semialdehyde(1-) + Carbon dioxide  (cytosol)
   Genes: WP_001301499.1
   Rhea 16560; KEGG R04323; MetaNetX MNXR102410

Genes: BE93_RS00375, WP_001005582.1, BE93_RS00945, BE93_RS08325, WP_000656027.1, BE93_RS06045, 1005474.3.2277_2_5.peg, 1005474.3.2278_1.peg, BE93_RS14220, BE93_RS14225, BE93_RS20610, WP_000052201.1, WP_000799956.1, BE93_RS03290, BE93_RS00435, BE93_RS16510, BE93_RS11780, WP_000488340.1, 1005474.3.2276_9_6.peg, WP_001301499.1, 1005474.3.2274_10.peg, 1005474.3.2275_11.peg, BE93_RS14235, BE93_RS14240, BE93_RS20420